Alcanivorax-pacificus (paromita98/RECONSTRUCTION-OF-GENOME-SCALE-METABOLIC-MODEL): glycolysis IV (plant cytosol)
Organism: Isoalcanivorax pacificus
37 reactions and 9 genes.

1. 2-phospho-D-glycerate hydro-lyase (phosphoenolpyruvate-forming), EC 4.2.1.11
   2-Phospho-D-glycerate <-> H2O + Phosphoenolpyruvate  (cytosol)
   Genes: NZ_CP004387_1_2719934_2718657

2. ATP:pyruvate 2-O-phosphotransferase, EC 2.7.1.40
   H+ + ADP + Phosphoenolpyruvate -> Pyruvate + ATP  (cytosol)
   Genes: NZ_CP004387_1_3834205_3835647

3. GTP:pyruvate 2-O-phosphotransferase, EC 2.7.1.40
   H+ + Phosphoenolpyruvate + GDP -> Pyruvate + GTP  (cytosol)
   Genes: NZ_CP004387_1_3834205_3835647

4. CTP:pyruvate 2-O-phosphotransferase, EC 2.7.1.40
   H+ + Phosphoenolpyruvate + CDP -> Pyruvate + CTP  (cytosol)
   Genes: NZ_CP004387_1_3834205_3835647

5. CTP:D-fructose-6-phosphate 1-phosphotransferase, EC 2.7.1.11
   CTP + D-fructose-6-phosphate -> H+ + CDP + D-fructose-1,6-bisphosphate  (cytosol)

6. D-fructose-1,6-bisphosphate D-glyceraldehyde-3-phosphate-lyase (glycerone-phosphate-forming), EC 4.1.2.13, 4.1.2.7
   D-fructose-1,6-bisphosphate <-> Glycerone-phosphate + Glyceraldehyde3-phosphate  (cytosol)

7. D-glyceraldehyde-3-phosphate aldose-ketose-isomerase, EC 5.3.1.1
   Glyceraldehyde3-phosphate <-> Glycerone-phosphate  (cytosol)
   Genes: NZ_CP004387_1_3704434_3703697

8. Sedoheptulose 1,7-bisphosphate D-glyceraldehyde-3-phosphate-lyase, EC 4.1.2.13, 4.1.2.7
   Sedoheptulose 1,7-bisphosphate <-> Glycerone-phosphate + D-Erythrose4-phosphate  (cytosol)

9. D-Fructose 1-phosphate D-glyceraldehyde-3-phosphate-lyase, EC 4.1.2.13, 4.1.2.7
   D-fructose-1-phosphate <-> Glycerone-phosphate + D-Glyceraldehyde  (cytosol)

10. beta-D-fructose-1,6-bisphosphate D-glyceraldehyde-3-phosphate-lyase (glycerone-phosphate-forming), EC 4.1.2.13, 4.1.2.7
   1,6-di-O-phosphonato-beta-D-fructofuranose <-> Glycerone-phosphate + Glyceraldehyde3-phosphate  (cytosol)

11. D-glyceraldehyde 3-phosphate:NADP+ oxidoreductase, EC 1.2.1.9
   H2O + NADP + Glyceraldehyde3-phosphate -> 2 H+ + NADPH + 3-Phosphoglycerate  (cytosol)
   Genes: NZ_CP004387_1_773321_771885

12. ATP:3-phospho-D-glycerate 1-phosphotransferase, EC 2.7.2.3
   ATP + 3-Phosphoglycerate <-> ADP + 1,3-Bisphospho-D-glycerate  (cytosol)
   Genes: NZ_CP004387_1_179544_180698

13. D-Glyceraldehyde-3-phosphate:NAD+ oxidoreductase(phosphorylating), EC 1.2.1.12
   Phosphate + NAD + Glyceraldehyde3-phosphate <-> H+ + NADH + 1,3-Bisphospho-D-glycerate  (cytosol)
   Genes: NZ_CP004387_1_178389_179402 or NZ_CP004387_1_2243394_2241985

14. 2-Phospho-D-glycerate 2,3-phosphomutase, EC 5.4.2.11, 3.1.3.13
   2-Phospho-D-glycerate <-> 3-Phosphoglycerate  (cytosol)
   Genes: NZ_CP004387_1_2409126_2409860

15. CTP:Sedoheptulose 7-phosphate 1-phosphotransferase, EC 2.7.1.11
   CTP + Sedoheptulose7-phosphate -> H+ + CDP + Sedoheptulose 1,7-bisphosphate  (cytosol)

16. CTP:D-Tagatose 6-phosphate 1-phosphotransferase, EC 2.7.1.11
   CTP + D-Tagatose 6-phosphate -> H+ + CDP + D-Tagatose 1,6-biphosphate  (cytosol)

17. CTP:D-fructose-6-phosphate 1-phosphotransferase, EC 2.7.1.11
   CTP + 6-O-phosphonato-beta-D-fructofuranose -> H+ + CDP + 1,6-di-O-phosphonato-beta-D-fructofuranose  (cytosol)

18. UTP:pyruvate 2-O-phosphotransferase, EC 2.7.1.40
   H+ + UDP + Phosphoenolpyruvate -> Pyruvate + UTP  (cytosol)
   Genes: NZ_CP004387_1_3834205_3835647

19. UTP:D-fructose-6-phosphate 1-phosphotransferase, EC 2.7.1.11
   UTP + D-fructose-6-phosphate -> H+ + UDP + D-fructose-1,6-bisphosphate  (cytosol)

20. UTP:Sedoheptulose 7-phosphate 1-phosphotransferase, EC 2.7.1.11
   UTP + Sedoheptulose7-phosphate -> H+ + UDP + Sedoheptulose 1,7-bisphosphate  (cytosol)

21. UTP:D-Tagatose 6-phosphate 1-phosphotransferase, EC 2.7.1.11
   UTP + D-Tagatose 6-phosphate -> H+ + UDP + D-Tagatose 1,6-biphosphate  (cytosol)

22. UTP:D-fructose-6-phosphate 1-phosphotransferase, EC 2.7.1.11
   UTP + 6-O-phosphonato-beta-D-fructofuranose -> H+ + UDP + 1,6-di-O-phosphonato-beta-D-fructofuranose  (cytosol)

23. ITP:pyruvate 2-O-phosphotransferase, EC 2.7.1.40
   H+ + Phosphoenolpyruvate + IDP -> Pyruvate + ITP  (cytosol)
   Genes: NZ_CP004387_1_3834205_3835647

24. ITP:D-fructose-6-phosphate 1-phosphotransferase, EC 2.7.1.11
   ITP + D-fructose-6-phosphate -> H+ + IDP + D-fructose-1,6-bisphosphate  (cytosol)

25. ITP:Sedoheptulose 7-phosphate 1-phosphotransferase, EC 2.7.1.11
   ITP + Sedoheptulose7-phosphate -> H+ + IDP + Sedoheptulose 1,7-bisphosphate  (cytosol)

26. ITP:D-Tagatose 6-phosphate 1-phosphotransferase, EC 2.7.1.11
   ITP + D-Tagatose 6-phosphate -> H+ + IDP + D-Tagatose 1,6-biphosphate  (cytosol)

27. ITP:D-fructose-6-phosphate 1-phosphotransferase, EC 2.7.1.11
   ITP + 6-O-phosphonato-beta-D-fructofuranose -> H+ + IDP + 1,6-di-O-phosphonato-beta-D-fructofuranose  (cytosol)

28. dATP:pyruvate 2-O-phosphotransferase, EC 2.7.1.40
   H+ + Phosphoenolpyruvate + dADP -> Pyruvate + dATP  (cytosol)
   Genes: NZ_CP004387_1_3834205_3835647

29. dGTP:pyruvate 2-O-phosphotransferase, EC 2.7.1.40
   H+ + Phosphoenolpyruvate + dGDP -> Pyruvate + dGTP  (cytosol)
   Genes: NZ_CP004387_1_3834205_3835647

30. NTP:pyruvate O2-phosphotransferase, EC 2.7.1.40
   H+ + Phosphoenolpyruvate + NDP -> Pyruvate + NTP  (cytosol)
   Genes: NZ_CP004387_1_3834205_3835647

31. ATP:D-fructose-6-phosphate 1-phosphotransferase, EC 2.7.1.11
   ATP + D-fructose-6-phosphate -> H+ + ADP + D-fructose-1,6-bisphosphate  (cytosol)

32. diphosphate:D-fructose-6-phosphate 1-phosphotransferase, EC 2.7.1.90
   PPi + D-fructose-6-phosphate -> Phosphate + H+ + D-fructose-1,6-bisphosphate  (cytosol)
   Genes: NZ_CP004387_1_3143578_3144816

33. ATP:Sedoheptulose 7-phosphate 1-phosphotransferase, EC 2.7.1.11
   ATP + Sedoheptulose7-phosphate -> H+ + ADP + Sedoheptulose 1,7-bisphosphate  (cytosol)

34. ATP:D-tagatose-6-phosphate 1-phosphotransferase, EC 2.7.1.11
   ATP + D-Tagatose 6-phosphate -> H+ + ADP + D-Tagatose 1,6-biphosphate  (cytosol)

35. 3-Phospho-D-erythronate hydro-lyase, EC 4.2.1.11
   3-Phospho-D-erythronate <-> H2O + Phosphoenol-4-deoxy-3-tetrulosonate  (cytosol)
   Genes: NZ_CP004387_1_2719934_2718657

36. diphosphate:beta-D-fructose-6-phosphate 1-phosphotransferase, EC 2.7.1.90
   PPi + 6-O-phosphonato-beta-D-fructofuranose -> Phosphate + H+ + 1,6-di-O-phosphonato-beta-D-fructofuranose  (cytosol)
   Genes: NZ_CP004387_1_3143578_3144816

37. ATP:D-fructose-6-phosphate 1-phosphotransferase, EC 2.7.1.11
   ATP + 6-O-phosphonato-beta-D-fructofuranose -> H+ + ADP + 1,6-di-O-phosphonato-beta-D-fructofuranose  (cytosol)